Cardiolipin Biosynthesis CL(i-12:0/i-12:0/i-17:0/i-16:0) (SMP0051270, PW052178)

Organism: Homo sapiens
Category: Disease

Description:
Cardiolipin (CL) is an important component of the inner mitochondrial membrane where it constitutes about 20% of the total lipid composition. It is essential for the optimal function of numerous enzymes that are involved in mitochondrial energy metabolism. (Wikipedia) Cardiolipin biosynthesis occurs mainly in the mitochondria, but there also exists an alternative synthesis route for CDP-diacylglycerol that takes place in the endoplasmic reticulum. This second route may supplement this pathway. All membrane-localized enzymes are coloured dark green in the image. First, dihydroxyacetone phosphate (or glycerone phosphate) from glycolysis is used by the cytosolic enzyme glycerol-3-phosphate dehydrogenase [NAD(+)] to synthesize sn-glycerol 3-phosphate. Second, the mitochondrial outer membrane enzyme glycerol-3-phosphate acyltransferase esterifies an acyl-group to the sn-1 position of sn-glycerol 3-phosphate to form 1-acyl-sn-glycerol 3-phosphate (lysophosphatidic acid or LPA). Third, the enzyme 1-acyl-sn-glycerol-3-phosphate acyltransferase converts LPA into phosphatidic acid (PA or 1,2-diacyl-sn-glycerol 3-phosphate) by esterifying an acyl-group to the sn-2 position of the glycerol backbone. PA is then transferred to the inner mitochondrial membrane to continue cardiolipin synthesis. Fourth, magnesium-dependent phosphatidate cytidylyltransferase catalyzes the conversion of PA into CDP-diacylglycerol. Fifth, CDP-diacylglycerol--glycerol-3-phosphate 3-phosphatidyltransferase synthesizes phosphatidylglycerophosphate (PGP). Sixth, phosphatidylglycerophosphatase and protein-tyrosine phosphatase dephosphorylates PGP to form phosphatidylglycerol (PG). Last, cardiolipin synthase catalyzes the synthesis of cardiolipin by transferring a phosphatidyl group from a second CDP-diacylglycerol to PG. It requires a divalent metal cation cofactor. Newly synthesized cardiolipins undergo remodeling, a process carried out by the enzyme tafazzin. A mutated tafazzin gene disrupts this post-synthetic remodeling and causes Barth syndrome (BTHS), an X-linked human disease (PMID: 16973164). BTHS patients seem to lack acyl specificity and consequently, many potential cardiolipin species can exist (PMID: 16226238).

Reactions:
1. NADH + Dihydroxyacetone phosphate + Hydrogen Ion => NAD + Glycerol 3-phosphate; catalyst: Glycerol-3-phosphate dehydrogenase [NAD(+)], cytoplasmic (GPD1)
2. Isododecanoyl-CoA + Glycerol 3-phosphate => Coenzyme A + LPA(i-12:0/0:0); catalyst: Glycerol-3-phosphate acyltransferase 1, mitochondrial (GPAM)
3. LPA(i-12:0/0:0) + Isododecanoyl-CoA => Coenzyme A + PA(i-12:0/i-12:0); catalyst: 1-acyl-sn-glycerol-3-phosphate acyltransferase epsilon (AGPAT5)
4. PA(i-12:0/i-12:0) + Cytidine triphosphate => Pyrophosphate + CDP-DG(i-12:0/i-12:0); catalyst: Phosphatidate cytidylyltransferase 2 (CDS2); EC 2.7.7.41
5. CDP-DG(i-12:0/i-12:0) + Glycerol 3-phosphate => Cytidine monophosphate + PGP(i-12:0/i-12:0); catalyst: CDP-diacylglycerol--glycerol-3-phosphate 3-phosphatidyltransferase, mitochondrial (PGS1); EC 2.7.8.5
6. Water + PGP(i-12:0/i-12:0) => PG(i-12:0/i-12:0) + Phosphate; catalyst: Phosphatidylglycerophosphatase and protein-tyrosine phosphatase 1 (PTPMT1)
7. PG(i-12:0/i-12:0) + CDP-DG(i-17:0/i-16:0) => Cytidine monophosphate + CL(i-12:0/i-12:0/i-17:0/i-16:0); catalyst: Cardiolipin synthase (CRLS1)

Linked pathways:
Glycolysis via Dihydroxyacetone phosphate

Proteins:
Phosphatidate cytidylyltransferase 2 (CDS2, O95674); Cardiolipin synthase (CRLS1, Q9UJA2); CDP-diacylglycerol--glycerol-3-phosphate 3-phosphatidyltransferase, mitochondrial (PGS1, Q32NB8); Glycerol-3-phosphate acyltransferase 1, mitochondrial (GPAM, Q9HCL2); Glycerol-3-phosphate dehydrogenase [NAD(+)], cytoplasmic (GPD1, P21695); Phosphatidylglycerophosphatase and protein-tyrosine phosphatase 1 (PTPMT1, Q8WUK0); 1-acyl-sn-glycerol-3-phosphate acyltransferase epsilon (AGPAT5, Q9NUQ2)

Metabolites:
CDP-DG(i-12:0/i-12:0); CDP-DG(i-17:0/i-16:0); CL(i-12:0/i-12:0/i-17:0/i-16:0); Coenzyme A; Cytidine monophosphate; Cytidine triphosphate; Dihydroxyacetone phosphate; Glycerol 3-phosphate; Hydrogen Ion; Isododecanoyl-CoA; LPA(i-12:0/0:0); NAD; NADH; PA(i-12:0/i-12:0); PG(i-12:0/i-12:0); PGP(i-12:0/i-12:0); Phosphate; Pyrophosphate; Water

References:
PMID 16678169, PMID 21173190, PMID 22409430, PMID 18238778, PMID 16460752, PMID 24549054, PMID 7772607, PMID 14702039, PMID 17974005